# Metabolic pathways - Octopus sinensis (East Asian common octopus) (part 5 of 10)
KEGG pathway osn01100
Organism: Octopus sinensis (East Asian common octopus) (Eukaryotes > Animals > other Protostomes > Mollusks)
The steps and any description are KEGG's general ones. This genome's genes are matched to them by orthology.

[O-glycan biosynthesis, mucin type core (module M00056, partly present)]
Step 1: [Protein]-L-serine + UDP-N-acetyl-D-galactosamine <=> Tn antigen. UDP-N-acetyl-D-galactosamine + [Protein]-L-serine <=> UDP + Tn antigen (R05907, EC 2.4.1.41). Catalysed by polypeptide N-acetylgalactosaminyltransferase: 115209152, 115213375, 115216471, 115216642, 115216658, 115217242, 115220615, 115222665, 115225788, 115227550.
Step 2: Tn antigen <=> Thomsen-Friedenreich antigen. UDP-D-galactose + Tn antigen <=> UDP + Thomsen-Friedenreich antigen (R05908, EC 2.4.1.122). Catalysed by glycoprotein-N-acetylgalactosamine 3-beta-galactosyltransferase: 115216361, 115227450.
Step 3: Thomsen-Friedenreich antigen <=> (Gal)1 (GalNAc)1 (GlcNAc)1 (Ser/Thr)1. UDP-N-acetyl-D-glucosamine + Thomsen-Friedenreich antigen <=> UDP + G00025 (R05912, EC 2.4.1.102). Catalysed by beta-1,3-galactosyl-O-glycosyl-glycoprotein beta-1,6-N-acetylglucosaminyltransferase: 115212411, 115216648, 115216679, 115216680, 115220830, 115220835, 115222617, 115223487; N-acetylglucosaminyltransferase 3, mucin type: 115214166, 115214257.
Step 4: From the product of step 1: Tn antigen <=> (GalNAc)1 (GlcNAc)1 (Ser/Thr)1. Reaction R05909. No gene is listed for this step.
Step 5: (GalNAc)1 (GlcNAc)1 (Ser/Thr)1 <=> (GalNAc)1 (GlcNAc)2 (Ser/Thr)1. UDP-N-acetyl-D-glucosamine + G00028 <=> UDP + G00029 (R05915, EC 2.4.1.148). Catalysed by N-acetylglucosaminyltransferase 3, mucin type: 115214166, 115214257.
Step 6: From the product of step 1: Tn antigen <=> (GalNAc)1 (GlcNAc)1 (Ser/Thr)1. UDP-N-acetyl-D-glucosamine + Tn antigen <=> UDP + G00031 (R05910, EC 2.4.1.102). Catalysed by beta-1,3-galactosyl-O-glycosyl-glycoprotein beta-1,6-N-acetylglucosaminyltransferase: 115212411, 115216648, 115216679, 115216680, 115220830, 115220835, 115222617, 115223487.

[Pyrimidine deoxyribonucleotide biosynthesis, UDP => dTTP (module M00938, partly present)]
Step 1: UDP <=> dUDP. Reaction R02018 (115213935, 115210348), as in step 7 of module M00053.
Step 2: dUDP <=> dUTP. Reaction R02331 (115209789, 115216739, 115224833, 115225886, 115222078), as in step 8 of module M00053.
Step 3: dUTP <=> dUMP. dUTP + H2O <=> dUMP + Diphosphate (R02100, EC 3.6.1.23). Catalysed by dUTP diphosphatase: 115219714.
Step 4: dUMP <=> dTMP. Reaction R02101 or R06613. No gene is listed for this step.
Step 5: dTMP <=> dTDP. ATP + dTMP <=> ADP + dTDP (R02094, EC 2.7.4.9). Catalysed by dTMP kinase: 115222511, 115224417.
Step 6: dTDP <=> dTTP. ATP + dTDP <=> ADP + dTTP (R02093, EC 2.7.4.6). Catalysed by nucleoside-diphosphate kinase: 115209789, 115216739, 115224833, 115225886; adenylate/nucleoside-diphosphate kinase: 115222078.

[Adenine ribonucleotide degradation, AMP => Urate (module M00958, partly present)]
Step 1: AMP <=> IMP. AMP + H2O <=> IMP + Ammonia (R00181, EC 3.5.4.6). Catalysed by AMP deaminase: 115221283, 115221479.
Step 2: IMP <=> Inosine. IMP + H2O <=> Inosine + Orthophosphate (R01126, EC 3.1.3.5). Catalysed by 5'-nucleotidase: 115214168, 115214895, 115223265, 115223288; 5'-nucleotidase: 115215794.
Step 3: From the substrate of step 1: AMP <=> Adenosine. AMP + H2O <=> Adenosine + Orthophosphate (R00183, EC 3.1.3.5). Catalysed by 5'-nucleotidase: 115214168, 115214895, 115223265, 115223288; 5'-nucleotidase: 115215794.
Step 4: Adenosine <=> Inosine. Adenosine + H2O <=> Inosine + Ammonia (R01560, EC 3.5.4.4). Catalysed by adenosine deaminase: 115209884; purine-nucleoside/S-methyl-5'-thioadenosine phosphorylase / adenosine deaminase: 115209127; adenosine deaminase CECR1: 115214471.
Step 5: Inosine <=> Hypoxanthine. Inosine + Orthophosphate <=> Hypoxanthine + alpha-D-Ribose 1-phosphate (R01863, EC 2.4.2.1). Catalysed by purine-nucleoside phosphorylase: 115217376, 115228740; purine-nucleoside/S-methyl-5'-thioadenosine phosphorylase / adenosine deaminase: 115209127.
Step 6: Hypoxanthine <=> Xanthine. Reaction R01768 or R01769. No gene is listed for this step.
Step 7: Xanthine <=> Urate. Reaction R02103 or R02107. No gene is listed for this step.

[C19-Steroid hormone biosynthesis (androgen backdoor pathway), pregnenolone => androsterone => dihydrotestosterone (module M00977, partly present)]
Step 1: Pregnenolone <=> 17alpha-Hydroxypregnenolone. Reaction R03783 (115223139), as in step 1 of module M00976.
Step 2: 17alpha-Hydroxypregnenolone <=> 17alpha-Hydroxyprogesterone. 17alpha-Hydroxypregnenolone + NAD+ <=> 17alpha-Hydroxyprogesterone + NADH + H+ (R03327, EC 1.1.1.145, 5.3.3.1). Catalysed by 3beta-hydroxy-Delta5-steroid dehydrogenase / steroid Delta-isomerase: 115219210.
Step 3: 17alpha-Hydroxyprogesterone <=> 5alpha-Pregnan-17alpha-ol-3,20-dione. 5alpha-Pregnan-17alpha-ol-3,20-dione + NADP+ <=> 17alpha-Hydroxyprogesterone + NADPH + H+ (R13215, EC 1.3.1.22). Catalysed by 3-oxo-5-alpha-steroid 4-dehydrogenase 1: 115217439.
Step 4: 5alpha-Pregnan-17alpha-ol-3,20-dione <=> 5alpha-Pregnane-3alpha,17alpha-diol-20-one. Reaction R13216 or R13217. No gene is listed for this step.
Step 5: 5alpha-Pregnane-3alpha,17alpha-diol-20-one <=> Androsterone. 5alpha-Pregnane-3alpha,17alpha-diol-20-one + [Reduced NADPH---hemoprotein reductase] + Oxygen <=> Androsterone + Acetate + [Oxidized NADPH---hemoprotein reductase] + H2O (R13218, EC 1.14.14.32). Catalysed by steroid 17alpha-monooxygenase / 17alpha-hydroxyprogesterone deacetylase: 115223139.
Step 6: Androsterone <=> Androstan-3alpha,17beta-diol. Reaction R13039 or R13219. No gene is listed for this step.
Step 7: Androstan-3alpha,17beta-diol <=> Dihydrotestosterone. Androstan-3alpha,17beta-diol + NAD+ <=> Dihydrotestosterone + NADH + H+ (R04330, EC 1.1.1.-). Catalysed by 11-cis-retinol dehydrogenase / 3alpha-hydroxysteroid dehydrogenase: 115215065.

[Catecholamine biosynthesis, tyrosine => dopamine => noradrenaline => adrenaline (module M00042, partly present)]
Step 1: L-Tyrosine <=> 3,4-Dihydroxy-L-phenylalanine. L-Tyrosine + Oxygen <=> 3,4-Dihydroxy-L-phenylalanine + H2O (R00731, EC 1.14.18.1). Catalysed by tyrosinase: 115219783. Alternatively: Tetrahydrobiopterin + L-Tyrosine + Oxygen <=> 3,4-Dihydroxy-L-phenylalanine + Dihydrobiopterin + H2O (R01815, EC 1.14.16.2). Catalysed by tyrosine 3-monooxygenase: 115215438.
Step 2: 3,4-Dihydroxy-L-phenylalanine <=> Dopamine. 3,4-Dihydroxy-L-phenylalanine <=> Dopamine + CO2 (R02080, EC 4.1.1.28). Catalysed by aromatic-L-amino-acid/L-tryptophan decarboxylase: 115209145, 115209452.
Step 3: Dopamine <=> L-Noradrenaline. Dopamine + 2 Ascorbate + Oxygen <=> L-Noradrenaline + 2 Monodehydroascorbate + H2O (R02535, EC 1.14.17.1). Catalysed by dopamine beta-monooxygenase: 115219340.
Step 4: L-Noradrenaline <=> L-Adrenaline. Reaction R02533. No gene is listed for this step.

[Ascorbate biosynthesis, plants, fructose-6P => ascorbate (module M00114, partly present)]
Step 1: D-Fructose 6-phosphate <=> D-Mannose 6-phosphate. D-Mannose 6-phosphate <=> D-Fructose 6-phosphate (R00772, EC 5.3.1.8). Catalysed by mannose-6-phosphate isomerase: 115209304.
Step 2: D-Mannose 6-phosphate <=> D-Mannose 1-phosphate. Reaction R01818 (115223856), as in step 2 of module M01015.
Step 3: D-Mannose 1-phosphate <=> GDP-mannose. Reaction R00885 (115217173, 115218463), as in step 3 of module M01015.
Step 4: GDP-mannose <=> GDP-L-galactose. Reaction R00889. No gene is listed for this step.
Step 5: GDP-L-galactose <=> beta-L-Galactose 1-phosphate. Reaction R07678. No gene is listed for this step.
Step 6: beta-L-Galactose 1-phosphate <=> L-Galactose. beta-L-Galactose 1-phosphate + H2O <=> L-Galactose + Orthophosphate (R07674, EC 3.1.3.93). Catalysed by inositol-phosphate phosphatase / L-galactose 1-phosphate phosphatase: 115231278, 118761388.
Step 7: L-Galactose <=> L-Galactono-1,4-lactone. Reaction R07675. No gene is listed for this step.
Step 8: L-Galactono-1,4-lactone <=> Ascorbate. Reaction R00640. No gene is listed for this step.

[Lipoic acid biosynthesis, plants and bacteria, octanoyl-ACP => dihydrolipoyl-E2/H (module M00881, partly present)]
Step 1: Octanoyl-[acp] <=> [Lipoyl-carrier protein E2]-N6-octanoyl-L-lysine. Octanoyl-[acp] + Lipoyl-carrier protein E2 <=> [Lipoyl-carrier protein E2]-N6-octanoyl-L-lysine + Acyl-carrier protein (R12427, EC 2.3.1.181). Catalysed by lipoyltransferase 1: 115224020.
Step 2: [Lipoyl-carrier protein E2]-N6-octanoyl-L-lysine <=> Enzyme N6-(dihydrolipoyl)lysine. [Lipoyl-carrier protein E2]-N6-octanoyl-L-lysine + [Fe-S] cluster scaffold protein carrying a [4Fe-4S]2+ cluster + 2 S-Adenosyl-L-methionine + 2 Reduced [2Fe-2S] ferredoxin + 8 H+ <=> Enzyme N6-(dihydrolipoyl)lysine + [Fe-S] cluster scaffold protein + 2 Hydrogen sulfide + 4 Fe2+ + 2 L-Methionine + 2 5'-Deoxyadenosine + 2 Oxidized [2Fe-2S] ferredoxin (R12423, EC 2.8.1.8). Catalysed by lipoyl synthase: 115218405, 115229313.
Step 3: From the substrate of step 1: Octanoyl-[acp] <=> [Glycine cleavage system H]-N6-octanoyl-L-lysine. Reaction R12428 (115209320), as in step 1 of module M00883.
Step 4: [Glycine cleavage system H]-N6-octanoyl-L-lysine <=> Dihydrolipoylprotein. Reaction R12424 (115218405, 115229313), as in step 2 of module M00883.

[Melatonin biosynthesis, animals, tryptophan => serotonin => melatonin (module M00037, partly present)]
Step 1: L-Tryptophan <=> 5-Hydroxy-L-tryptophan. Tetrahydrobiopterin + L-Tryptophan + Oxygen <=> 5-Hydroxy-L-tryptophan + Dihydrobiopterin + H2O (R01814, EC 1.14.16.4). Catalysed by tryptophan 5-monooxygenase: 115215674.
Step 2: 5-Hydroxy-L-tryptophan <=> Serotonin. 5-Hydroxy-L-tryptophan <=> Serotonin + CO2 (R02701, EC 4.1.1.28). Catalysed by aromatic-L-amino-acid/L-tryptophan decarboxylase: 115209145, 115209452.
Step 3: Serotonin <=> N-Acetylserotonin. Reaction R02911. No gene is listed for this step.
Step 4: N-Acetylserotonin <=> Melatonin. S-Adenosyl-L-methionine + N-Acetylserotonin <=> S-Adenosyl-L-homocysteine + Melatonin (R03130, EC 2.1.1.4). Catalysed by acetylserotonin O-methyltransferase: 115229672.

[Betaine degradation, bacteria, betaine => pyruvate (module M00975, partly present)]
Step 1: Betaine <=> N,N-Dimethylglycine. Reaction R13016. No gene is listed for this step.
Step 2: N,N-Dimethylglycine <=> Sarcosine. Reaction R01564 or R01565 or R13028. No gene is listed for this step.
Step 3: Sarcosine <=> Glycine. Sarcosine + H2O + Oxygen <=> Glycine + Formaldehyde + Hydrogen peroxide (R00610, EC 1.5.3.1). Catalysed by sarcosine oxidase / L-pipecolate oxidase: 115224568, 115224569.
Step 4: Glycine <=> L-Serine. Reaction R00945 (115220966, 115232446), as in step 1 of module M00141.
Step 5: L-Serine <=> Pyruvate. L-Serine <=> Pyruvate + Ammonia (R00220, EC 4.3.1.17, 4.3.1.19). Catalysed by threonine dehydratase: 115214097, 115214098; L-serine/L-threonine ammonia-lyase: 115216536.

[C21-Steroid hormone biosynthesis, progesterone => cortisol/cortisone (module M00109, partly present)]
Step 1: Progesterone <=> 17alpha-Hydroxyprogesterone. Progesterone + [Reduced NADPH---hemoprotein reductase] + Oxygen <=> 17alpha-Hydroxyprogesterone + [Oxidized NADPH---hemoprotein reductase] + H2O (R02211, EC 1.14.14.19). Catalysed by steroid 17alpha-monooxygenase / 17alpha-hydroxyprogesterone deacetylase: 115223139.
Step 2: 17alpha-Hydroxyprogesterone <=> 11-Deoxycortisol. Reaction R03326. No gene is listed for this step.
Step 3: 11-Deoxycortisol <=> Cortisol. Reaction R02843. No gene is listed for this step.
Step 4: Cortisol <=> Cortisone. Cortisol + NADP+ <=> Cortisone + NADPH + H+ (R02836, EC 1.1.1.146). Catalysed by corticosteroid 11-beta-dehydrogenase isozyme 1: 115216330.

[Conjugated bile acid biosynthesis, cholate => taurocholate/glycocholate (module M00106, partly present)]
Step 1: Cholic acid <=> Choloyl-CoA. Reaction R02794. No gene is listed for this step.
Step 2: Choloyl-CoA <=> Taurocholate. Choloyl-CoA + Taurine <=> CoA + Taurocholate (R03720, EC 2.3.1.65). Catalysed by bile acid-CoA:amino acid N-acyltransferase: 115226141, 115226175, 115232312, 115232313.
Step 3: From the product of step 1: Choloyl-CoA <=> Glycocholate. Choloyl-CoA + Glycine <=> CoA + Glycocholate (R03718, EC 2.3.1.65). Catalysed by bile acid-CoA:amino acid N-acyltransferase: 115226141, 115226175, 115232312, 115232313.

[Sulfoglycolipids biosynthesis, ceramide/1-alkyl-2-acylglycerol => sulfatide/seminolipid (module M00067, partly present)]
Step 1: N-Acylsphingosine <=> Galactosylceramide. Reaction R01500. No gene is listed for this step.
Step 2: Galactosylceramide <=> Sulfatide. 3'-Phosphoadenylyl sulfate + Galactosylceramide <=> Adenosine 3',5'-bisphosphate + Sulfatide (R04017, EC 2.8.2.11). Catalysed by galactosylceramide sulfotransferase: 115214223, 115221218, 115221219, 115221623.
Step 3: New starting compound: 1-Alkyl-2-acylglycerol <=> Galactosyl-1-alkyl-2-acylglycerol. Reaction R10804. No gene is listed for this step.
Step 4: Galactosyl-1-alkyl-2-acylglycerol <=> Seminolipid. 3'-Phosphoadenylyl sulfate + Galactosyl-1-alkyl-2-acylglycerol <=> Adenosine 3',5'-bisphosphate + Seminolipid (R10805, EC 2.8.2.11). Catalysed by galactosylceramide sulfotransferase: 115214223, 115221218, 115221219, 115221623.

[Phosphatidylethanolamine (PE) biosynthesis, PA => PS => PE (module M00093, partly present)]
Step 1: Phosphatidate <=> CDP-diacylglycerol. CTP + Phosphatidate <=> Diphosphate + CDP-diacylglycerol (R01799, EC 2.7.7.41). Catalysed by phosphatidate cytidylyltransferase: 115211914.
Step 2: CDP-diacylglycerol <=> Phosphatidylserine. Reaction R01800. No gene is listed for this step.
Step 3: Phosphatidylserine <=> Phosphatidylethanolamine. Phosphatidylserine <=> Phosphatidylethanolamine + CO2 (R02055, EC 4.1.1.65). Catalysed by phosphatidylserine decarboxylase: 115212912.

[Guanine ribonucleotide degradation, GMP => Urate (module M00959, partly present)]
Step 1: GMP <=> Guanosine. GMP + H2O <=> Guanosine + Orthophosphate (R01227, EC 3.1.3.5). Catalysed by 5'-nucleotidase: 115214168, 115214895, 115223265, 115223288; 5'-nucleotidase: 115215794.
Step 2: Guanosine <=> Guanine. Guanosine + Orthophosphate <=> Guanine + alpha-D-Ribose 1-phosphate (R02147, EC 2.4.2.1). Catalysed by purine-nucleoside phosphorylase: 115217376, 115228740; purine-nucleoside/S-methyl-5'-thioadenosine phosphorylase / adenosine deaminase: 115209127.
Step 3: Guanine <=> Xanthine. Reaction R01676. No gene is listed for this step.
Step 4: Xanthine <=> Urate. Reaction R02103 or R02107. No gene is listed for this step.

[Further reactions]
* Cholesterol <=> 7alpha-Hydroxycholesterol. Cholesterol + Oxygen + [Reduced NADPH---hemoprotein reductase] <=> 7alpha-Hydroxycholesterol + [Oxidized NADPH---hemoprotein reductase] + H2O (R01463, EC 1.14.14.23). Catalysed by cholesterol 7alpha-monooxygenase: 115230238.
* (25R)-3alpha,7alpha,12alpha-Trihydroxy-5beta-cholestan-26-oyl-CoA <=> (25S)-3alpha,7alpha,12alpha-Trihydroxy-5beta-cholestan-26-oyl-CoA (R08734, EC 5.1.99.4). Catalysed by alpha-methylacyl-CoA racemase: 115218005.
* Choloyl-CoA <=> Cholic acid. Choloyl-CoA + H2O <=> Cholic acid + CoA (R07296, EC 3.1.2.27). Catalysed by bile acid-CoA:amino acid N-acyltransferase: 115226141, 115226175, 115232312, 115232313; acyl-CoA thioesterase 8: 115217550, 115217917.
* (25R)-3alpha,7alpha-Dihydroxy-5beta-cholestanoyl-CoA <=> (25S)-3alpha,7alpha-Dihydroxy-5beta-cholestanoyl-CoA (R08739, EC 5.1.99.4). Catalysed by alpha-methylacyl-CoA racemase: 115218005.
* Chenodeoxycholoyl-CoA <=> Chenodeoxycholate. Chenodeoxycholate + CoA <=> Chenodeoxycholoyl-CoA + H2O (R03974, EC 3.1.2.27). Catalysed by bile acid-CoA:amino acid N-acyltransferase: 115226141, 115226175, 115232312, 115232313; acyl-CoA thioesterase 8: 115217550, 115217917.
* Obtusifoliol <=> 4alpha-Methyl-5alpha-ergosta-8,14,24(28)-trien-3beta-ol. Obtusifoliol + 3 [Reduced NADPH---hemoprotein reductase] + 3 Oxygen <=> 4alpha-Methyl-5alpha-ergosta-8,14,24(28)-trien-3beta-ol + Formate + 3 [Oxidized NADPH---hemoprotein reductase] + 4 H2O (R05731, EC 1.14.14.154). Catalysed by sterol 14alpha-demethylase: 115229399.
* 5-Dehydroavenasterol <=> Isofucosterol (R07487, EC 1.3.1.21). Catalysed by 7-dehydrocholesterol reductase: 115218443, 115230281.
* Isofucosterol <=> beta-Sitosterol. Isofucosterol + NADPH + H+ <=> beta-Sitosterol + NADP+ (R07488, EC 1.3.1.-). Catalysed by Delta24-sterol reductase: 115228593.
* 5-Dehydroepisterol <=> 24-Methylenecholesterol (R07492, EC 1.3.1.21). Catalysed by 7-dehydrocholesterol reductase: 115218443, 115230281.
* 24-Methylenecholesterol <=> Campesterol. 24-Methylenecholesterol + NADPH + H+ <=> Campesterol + NADP+ (R07493, EC 1.3.1.-). Catalysed by Delta24-sterol reductase: 115228593.
* (3S)-Citramalyl-CoA <=> Acetyl-CoA + Pyruvate (R00237, EC 4.1.3.25). Catalysed by (S)-citramalyl-CoA lyase: 115232367.
* OPC8-CoA <=> trans-2-Enoyl-OPC8-CoA. OPC8-CoA + FAD <=> trans-2-Enoyl-OPC8-CoA + FADH2 (R07888, EC 1.3.3.6). Catalysed by acyl-CoA oxidase: 115209435, 115215484.
* OPC6-CoA <=> trans-2-Enoyl-OPC6-CoA. OPC6-CoA + FAD <=> trans-2-Enoyl-OPC6-CoA + FADH2 (R07892, EC 1.3.3.6). Catalysed by acyl-CoA oxidase: 115209435, 115215484.
* OPC4-CoA <=> trans-2-Enoyl-OPC4-CoA. OPC4-CoA + FAD <=> trans-2-Enoyl-OPC4-CoA + FADH2 (R07896, EC 1.3.3.6). Catalysed by acyl-CoA oxidase: 115209435, 115215484.
* 4-Coumarate <=> p-Coumaroyl-CoA. ATP + 4-Coumarate + CoA <=> AMP + Diphosphate + p-Coumaroyl-CoA (R01616, EC 6.2.1.12). Catalysed by 4-coumarate--CoA ligase: 115217415.
* Pyruvate <=> Oxaloacetate. ATP + Pyruvate + HCO3- <=> ADP + Orthophosphate + Oxaloacetate (R00344, EC 6.4.1.1). Catalysed by pyruvate carboxylase: 115224262.
* Citrate <=> Acetyl-CoA. ATP + Citrate + CoA <=> ADP + Orthophosphate + Acetyl-CoA + Oxaloacetate (R00352, EC 2.3.3.8). Catalysed by ATP citrate (pro-S)-lyase: 115216353.
* (2S)-Ethylmalonyl-CoA <=> (2R)-Ethylmalonyl-CoA (R09979, EC 5.1.99.1). Catalysed by methylmalonyl-CoA/ethylmalonyl-CoA epimerase: 115228798, 115232475.
* 2-Oxoglutarate <=> L-Glutamate. L-Glutamate + NADP+ + H2O <=> 2-Oxoglutarate + Ammonia + NADPH + H+ (R00248, EC 1.4.1.3). Catalysed by glutamate dehydrogenase (NAD(P)+): 115211648.
* D-Erythrose 4-phosphate + Glycerone phosphate <=> Sedoheptulose 1,7-bisphosphate. Sedoheptulose 1,7-bisphosphate <=> Glycerone phosphate + D-Erythrose 4-phosphate (R01829, EC 4.1.2.13). Catalysed by fructose-bisphosphate aldolase, class I: 115226244.
* 3-Methyl-2-oxobutanoic acid <=> L-Valine. L-Valine + 2-Oxoglutarate <=> 3-Methyl-2-oxobutanoic acid + L-Glutamate (R01214, EC 2.6.1.42). Catalysed by branched-chain amino acid aminotransferase: 115218526.
* (S)-3-Methyl-2-oxopentanoic acid <=> L-Isoleucine. L-Isoleucine + 2-Oxoglutarate <=> (S)-3-Methyl-2-oxopentanoic acid + L-Glutamate (R02199, EC 2.6.1.42). Catalysed by branched-chain amino acid aminotransferase: 115218526.
* D-Glycerate <=> 2-Phospho-D-glycerate. D-Glycerate + ATP <=> 2-Phospho-D-glycerate + ADP (R08572, EC 2.7.1.165). Catalysed by glycerate 2-kinase: 115209749.
* L-Glutamate <=> L-Glutamyl-tRNA(Glu). tRNA(Glu) + L-Glutamate + ATP <=> L-Glutamyl-tRNA(Glu) + Diphosphate + AMP (R05578, EC 6.1.1.17). Catalysed by glutamyl-tRNA synthetase: 115210257, 115229522; bifunctional glutamyl/prolyl-tRNA synthetase: 115217051.
* Malonyl-[acp] methyl ester <=> 3-Ketoglutaryl-[acp] methyl ester. Malonyl-[acp] methyl ester + Malonyl-[acyl-carrier protein] <=> 3-Ketoglutaryl-[acp] methyl ester + CO2 + Acyl-carrier protein (R10115, EC 2.3.1.179). Catalysed by 3-oxoacyl-[acyl-carrier-protein] synthase II: 115225786, 115227179, 115228148, 115228430.
* Glutaryl-[acp] methyl ester <=> 3-Ketopimeloyl-[acp] methyl ester. Glutaryl-[acp] methyl ester + Malonyl-[acyl-carrier protein] <=> 3-Ketopimeloyl-[acp] methyl ester + CO2 + Acyl-carrier protein (R10119, EC 2.3.1.179). Catalysed by 3-oxoacyl-[acyl-carrier-protein] synthase II: 115225786, 115227179, 115228148, 115228430.
* Uridine <=> alpha-D-Ribose 1-phosphate. Uridine + Orthophosphate <=> Uracil + alpha-D-Ribose 1-phosphate (R01876, EC 2.4.2.3). Catalysed by uridine phosphorylase: 115220972.
* Riboflavin <=> FMN. ATP + Riboflavin <=> ADP + FMN (R00549, EC 2.7.1.26). Catalysed by riboflavin kinase: 115229084.
* FMN <=> FAD. ATP + FMN <=> Diphosphate + FAD (R00161, EC 2.7.7.2). Catalysed by FAD synthetase: 115211922.
* 5-Methoxy-2-methyl-3-(all-trans-polyprenyl)benzene-1,4-diol <=> 3-Demethylubiquinol. 5-Methoxy-2-methyl-3-(all-trans-polyprenyl)benzene-1,4-diol + Reduced acceptor + Oxygen <=> 3-Demethylubiquinol + Acceptor + H2O (R12067, EC 1.14.99.60). Catalysed by 3-demethoxyubiquinol 3-hydroxylase: 115220907.
* L-Cystathionine <=> L-Homocysteine. L-Cystathionine + H2O <=> L-Homocysteine + Ammonia + Pyruvate (R01286, EC 4.4.1.13). Catalysed by kynurenine---oxoglutarate transaminase / cysteine-S-conjugate beta-lyase / glutamine---phenylpyruvate transaminase: 115232476.
* L-Homocysteine <=> L-Methionine. 5-Methyltetrahydrofolate + L-Homocysteine <=> Tetrahydrofolate + L-Methionine (R00946, EC 2.1.1.13). Catalysed by 5-methyltetrahydrofolate--homocysteine methyltransferase: 115217904.
* Cob(II)yrinate a,c diamide <=> Adenosyl cobyrinate a,c diamide. 2 ATP + 2 Cob(II)yrinate a,c diamide + [Reduced NADPH---hemoprotein reductase] <=> 2 Triphosphate + 2 Adenosyl cobyrinate a,c diamide + [Oxidized NADPH---hemoprotein reductase] (R12184, EC 2.5.1.17). Catalysed by cob(I)alamin adenosyltransferase: 115213064.
* 5-Carboxy-2-pentenoyl-CoA <=> (3S)-3-Hydroxyadipyl-CoA. 5-Carboxy-2-pentenoyl-CoA + H2O <=> (3S)-3-Hydroxyadipyl-CoA (R06942, EC 4.2.1.17). Catalysed by enoyl-CoA hydratase: 115209316.
* (3S)-3-Hydroxyadipyl-CoA <=> 3-Oxoadipyl-CoA. (3S)-3-Hydroxyadipyl-CoA + NAD+ <=> 3-Oxoadipyl-CoA + NADH + H+ (R06941, EC 1.1.1.35). Catalysed by 3-hydroxyacyl-CoA dehydrogenase: 115209747.
* Oxaloacetate <=> L-Aspartate. L-Aspartate + 2-Oxoglutarate <=> Oxaloacetate + L-Glutamate (R00355, EC 2.6.1.1). Catalysed by aspartate aminotransferase, cytoplasmic: 115219838, 118766256; aspartate aminotransferase, mitochondrial: 115221535.
* Pyruvate <=> L-Alanine. L-Alanine + 2-Oxoglutarate <=> Pyruvate + L-Glutamate (R00258, EC 2.6.1.2). Catalysed by alanine transaminase: 115209597, 115209692, 115211675, 115220843.
* L-Glutamate <=> N-Acetyl-L-glutamate. Acetyl-CoA + L-Glutamate <=> CoA + N-Acetyl-L-glutamate (R00259, EC 2.3.1.1). Catalysed by N-acetylglutamate synthase: 115219982.
* 7,8-Dihydroneopterin 3'-triphosphate <=> 6-Carboxy-5,6,7,8-tetrahydropterin. 7,8-Dihydroneopterin 3'-triphosphate + H2O <=> 6-Carboxy-5,6,7,8-tetrahydropterin + Acetaldehyde + Triphosphate (R09959, EC 4.1.2.50). Catalysed by 6-pyruvoyltetrahydropterin/6-carboxytetrahydropterin synthase: 115215928.
* Acetate <=> Acetyl-CoA. ATP + Acetate + CoA <=> AMP + Diphosphate + Acetyl-CoA (R00235, EC 6.2.1.1). Catalysed by acetyl-CoA synthetase: 115213957, 115217101.
* L-Gulonate <=> L-Gulono-1,4-lactone. L-Gulono-1,4-lactone + H2O <=> L-Gulonate (R02933, EC 3.1.1.17). Catalysed by gluconolactonase: 115222191, 115222242, 115222243, 115222262, 115222288, 115222386, 118760839.
* 2-Oxo-3-hydroxy-4-phosphobutanoate <=> O-Phospho-4-hydroxy-L-threonine. O-Phospho-4-hydroxy-L-threonine + 2-Oxoglutarate <=> 2-Oxo-3-hydroxy-4-phosphobutanoate + L-Glutamate (R05085, EC 2.6.1.52). Catalysed by phosphoserine aminotransferase: 115219760.
* Pyridoxine phosphate <=> Pyridoxal phosphate. Pyridoxine phosphate + Oxygen <=> Hydrogen peroxide + Pyridoxal phosphate (R00278, EC 1.4.3.5). Catalysed by pyridoxamine 5'-phosphate oxidase: 115215670.
* Phosphoenolpyruvate <=> 3-Phosphonopyruvate (R00661, EC 5.4.2.9). Catalysed by phosphoenolpyruvate phosphomutase: 115222540.
* Thiamin monophosphate <=> Thiamine. Thiamin monophosphate + H2O <=> Thiamine + Orthophosphate (R02135, EC 3.1.3.1, 3.1.3.2). Catalysed by alkaline phosphatase: 115224332; low molecular weight phosphotyrosine protein phosphatase: 115213969.
* Thiamine <=> Thiamin diphosphate. ATP + Thiamine <=> AMP + Thiamin diphosphate (R00619, EC 2.7.6.2). Catalysed by thiamine pyrophosphokinase: 115209675.
* L-Tryptophan <=> Tryptamine. L-Tryptophan <=> Tryptamine + CO2 (R00685, EC 4.1.1.105, 4.1.1.28). Catalysed by aromatic-L-amino-acid/L-tryptophan decarboxylase: 115209145, 115209452.
* 2-trans,6-trans-Farnesal <=> Farnesoic acid. 2-trans,6-trans-Farnesal + NAD+ + H2O <=> Farnesoic acid + NADH + H+ (R08146, EC 1.2.1.3). Catalysed by aldehyde dehydrogenase (NAD+): 115209315, 115217872, 115219110, 115222823.
* Pregnenolone <=> Progesterone. Pregnenolone + NAD+ <=> Progesterone + NADH + H+ (R02216, EC 1.1.1.145, 5.3.3.1). Catalysed by 3beta-hydroxy-Delta5-steroid dehydrogenase / steroid Delta-isomerase: 115219210.
* Allantoate <=> Urea. Allantoate + H2O <=> (S)-Ureidoglycolate + Urea (R02422, EC 3.5.3.4). Catalysed by allantoicase: 115219470.
* L-Threonine <=> 2-Oxobutanoate. L-Threonine <=> 2-Oxobutanoate + Ammonia (R00996, EC 4.3.1.19). Catalysed by threonine dehydratase: 115214097, 115214098; L-serine/L-threonine ammonia-lyase: 115216536.
* L-Cystathionine <=> L-Cysteine. L-Cystathionine + H2O <=> L-Cysteine + Ammonia + 2-Oxobutanoate (R01001, EC 4.4.1.1). Catalysed by cystathionine gamma-lyase: 115223921.
* L-Tyrosine <=> Tyramine. L-Tyrosine <=> Tyramine + CO2 (R00736, EC 4.1.1.28). Catalysed by aromatic-L-amino-acid/L-tryptophan decarboxylase: 115209145, 115209452.
* Ammonia <=> L-Glutamine. ATP + L-Glutamate + Ammonia <=> ADP + Orthophosphate + L-Glutamine (R00253, EC 6.3.1.2). Catalysed by glutamine synthetase: 115222946, 115231737.
* (2R)-3-Sulfolactate <=> 3-Sulfopyruvate. (2R)-3-Sulfolactate + NAD+ <=> 3-Sulfopyruvate + NADH + H+ (R07136, EC 1.1.1.37). Catalysed by malate dehydrogenase: 115222588; malate dehydrogenase: 115212957.
* N-Acetylornithine <=> L-Ornithine. N-Acetylornithine + H2O <=> Acetate + L-Ornithine (R00669, EC 3.5.1.14). Catalysed by aminoacylase: 115217582, 115231172.
* L-Aspartate <=> beta-Alanine. L-Aspartate <=> beta-Alanine + CO2 (R00489, EC 4.1.1.11, 4.1.1.15). Catalysed by glutamate decarboxylase: 115220799; sulfinoalanine decarboxylase / aspartate 1-decarboxylase: 115213455.
* Acetoacetate <=> (R)-3-Hydroxybutanoate. (R)-3-Hydroxybutanoate + NAD+ <=> Acetoacetate + NADH + H+ (R01361, EC 1.1.1.30). Catalysed by 3-hydroxybutyrate dehydrogenase: 115212033, 115230277.
* Spermine <=> 3-Aminopropanal. Spermine + Oxygen + H2O <=> Spermidine + 3-Aminopropanal + Hydrogen peroxide (R09076, EC 1.5.3.16, 1.5.3.17). Catalysed by spermine oxidase: 115218916; polyamine oxidase: 115223386.
* 3-Aminopropanal <=> beta-Alanine. 3-Aminopropanal + NAD+ + H2O <=> beta-Alanine + NADH + H+ (R00904, EC 1.2.1.3, 1.2.1.5). Catalysed by aldehyde dehydrogenase (NAD+): 115209315, 115217872, 115219110, 115222823; aldehyde dehydrogenase (NAD(P)+): 115209545; aldehyde dehydrogenase family 9 member A1: 115225913; aldehyde dehydrogenase family 7 member A1: 115218057.
* dTDP-glucose <=> dTDP-4-oxo-6-deoxy-D-glucose. dTDP-glucose <=> dTDP-4-oxo-6-deoxy-D-glucose + H2O (R06513, EC 4.2.1.46). Catalysed by dTDP-glucose 4,6-dehydratase: 115209459, 115209914.
* N-Acetyl-alpha-D-galactosamine 1-phosphate <=> UDP-N-acetyl-D-galactosamine. UTP + N-Acetyl-alpha-D-galactosamine 1-phosphate <=> Diphosphate + UDP-N-acetyl-D-galactosamine (R10183, EC 2.7.7.83). Catalysed by UDP-N-acetylglucosamine/UDP-N-acetylgalactosamine diphosphorylase: 115220552.
* Glycerone <=> Glycerone phosphate. ATP + Glycerone <=> ADP + Glycerone phosphate (R01011, EC 2.7.1.29). Catalysed by triose/dihydroxyacetone kinase / FAD-AMP lyase (cyclizing): 115217112.
* (S)-Malate <=> Pyruvate + CO2. (S)-Malate + NADP+ <=> Pyruvate + CO2 + NADPH + H+ (R00216, EC 1.1.1.40). Catalysed by malate dehydrogenase (oxaloacetate-decarboxylating)(NADP+): 115222102.
* Sulfate <=> Adenylyl sulfate. ATP + Sulfate <=> Diphosphate + Adenylyl sulfate (R00529, EC 2.7.7.4). Catalysed by 3'-phosphoadenosine 5'-phosphosulfate synthase: 115230644.
* Adenylyl sulfate <=> 3'-Phosphoadenylyl sulfate. ATP + Adenylyl sulfate <=> ADP + 3'-Phosphoadenylyl sulfate (R00509, EC 2.7.1.25). Catalysed by 3'-phosphoadenosine 5'-phosphosulfate synthase: 115230644.
* 2,5-Dioxopentanoate <=> 2-Oxoglutarate. 2,5-Dioxopentanoate + NADP+ + H2O <=> 2-Oxoglutarate + NADPH + H+ (R00264, EC 1.2.1.3). Catalysed by aldehyde dehydrogenase (NAD+): 115209315, 115217872, 115219110, 115222823.
* Phenylpyruvate <=> L-Phenylalanine. L-Phenylalanine + 2-Oxoglutarate <=> Phenylpyruvate + L-Glutamate (R00694, EC 2.6.1.1, 2.6.1.5). Catalysed by tyrosine aminotransferase: 115226194; aspartate aminotransferase, cytoplasmic: 115219838, 118766256; aspartate aminotransferase, mitochondrial: 115221535.
* S-Adenosyl-L-methionine <=> 1-Aminocyclopropane-1-carboxylate. S-Adenosyl-L-methionine <=> 1-Aminocyclopropane-1-carboxylate + 5'-Methylthioadenosine (R00179, EC 4.4.1.14). Catalysed by 1-aminocyclopropane-1-carboxylate synthase 1/2/6: 118768601.
* Calcidiol <=> Calcitriol. Calcidiol + 2 Reduced adrenal ferredoxin + 2 H+ + Oxygen <=> Calcitriol + Oxidized adrenal ferredoxin + H2O (R03610, EC 1.14.15.18). Catalysed by calcidiol 1-monooxygenase (25-hydroxyvitamin D3 1alpha-hydroxylase): 115209661.
* L-Glutamate 5-semialdehyde <=> L-Glutamate. L-Glutamate 5-semialdehyde + NADP+ + H2O <=> L-Glutamate + NADPH + H+ (R13148, EC 1.2.1.88). Catalysed by 1-pyrroline-5-carboxylate dehydrogenase: 115217850.
* Betaine <=> N,N-Dimethylglycine. Betaine + L-Homocysteine <=> N,N-Dimethylglycine + L-Methionine (R02821, EC 2.1.1.5). Catalysed by betaine-homocysteine S-methyltransferase: 115222737, 115222981, 115223003.
* UDP-glucuronate <=> UDP-D-xylose. UDP-glucuronate <=> UDP-D-xylose + CO2 (R01384, EC 4.1.1.35). Catalysed by UDP-glucuronate decarboxylase: 115214104.
* myo-Inositol <=> D-Glucuronate. myo-Inositol + Oxygen <=> D-Glucuronate + H2O (R01184, EC 1.13.99.1). Catalysed by inositol oxygenase: 115219784, 115219835.
* N-Acetyl-D-glucosamine <=> N-Acetyl-D-glucosamine 6-phosphate. ATP + N-Acetyl-D-glucosamine <=> ADP + N-Acetyl-D-glucosamine 6-phosphate (R01201, EC 2.7.1.59). Catalysed by N-acetylglucosamine kinase: 115219064, 115228925.
* O-Acetyl-L-serine + Hydrogen sulfide <=> L-Cysteine. O-Acetyl-L-serine + Hydrogen sulfide <=> L-Cysteine + Acetate (R00897, EC 2.5.1.47). Catalysed by cysteine synthase: 115209067.
* L-Ornithine <=> Putrescine. L-Ornithine <=> Putrescine + CO2 (R00670, EC 4.1.1.17). Catalysed by ornithine decarboxylase: 115214899, 115229051.
* N-Acylsphingosine <=> Glucosylceramide. UDP-glucose + N-Acylsphingosine <=> UDP + Glucosylceramide (R01497, EC 2.4.1.80). Catalysed by ceramide glucosyltransferase: 115209887, 115213036.
* Sphingosine 1-phosphate <=> Ethanolamine phosphate. Sphingosine 1-phosphate <=> Ethanolamine phosphate + Hexadecenal (R06516, EC 4.1.2.27). Catalysed by sphinganine-1-phosphate aldolase: 115211803.
* Lc3Cer <=> Paragloboside. UDP-D-galactose + Lc3Cer <=> UDP + Paragloboside (R05977, EC 2.4.1.-). Catalysed by beta-1,4-galactosyltransferase 3: 115215880.
* Hexadecanoic acid <=> Palmitoyl-CoA. ATP + Hexadecanoic acid + CoA <=> AMP + Palmitoyl-CoA + Diphosphate (R01280, EC 6.2.1.3). Catalysed by long-chain-fatty-acid---CoA ligase: 115210908, 115213462, 115222125; long-chain-fatty-acid---CoA ligase: 115222277.
* Ubiquinone + NADH + H+ => Ubiquinol + NAD+. Ubiquinone + NADH + H+ + 4 H+ <=> Ubiquinol + NAD+ + 4 H+ (R11945, EC 7.1.1.2). Catalysed by NADH-ubiquinone oxidoreductase chain 1: ND1 (62676641); NADH-ubiquinone oxidoreductase chain 2: ND2 (62676621); NADH-ubiquinone oxidoreductase chain 3: ND3 (62676632); NADH-ubiquinone oxidoreductase chain 4: ND4 (62676642); NADH-ubiquinone oxidoreductase chain 4L: ND4L (62676643); NADH-ubiquinone oxidoreductase chain 5: ND5 (62676647); NADH-ubiquinone oxidoreductase chain 6: ND6 (62676640); NADH dehydrogenase (ubiquinone) Fe-S protein 1: 115216349; NADH dehydrogenase (ubiquinone) Fe-S protein 2: 115212231; NADH dehydrogenase (ubiquinone) Fe-S protein 3: 115213776; NADH dehydrogenase (ubiquinone) Fe-S protein 7: 115210283; NADH dehydrogenase (ubiquinone) Fe-S protein 8: 115213811, 115229823; NADH dehydrogenase (ubiquinone) flavoprotein 1: 115215736; NADH dehydrogenase (ubiquinone) flavoprotein 2: 115209473.
* Ubiquinone + Succinate <=> Ubiquinol + Fumarate (R13223, EC 1.3.5.1). Catalysed by succinate dehydrogenase (ubiquinone) flavoprotein subunit: 115215602, 115228973; succinate dehydrogenase (ubiquinone) iron-sulfur subunit: 115223591, 115228500.
* D-Ribose 5-phosphate <=> 5-Phospho-alpha-D-ribose 1-diphosphate. ATP + D-Ribose 5-phosphate <=> AMP + 5-Phospho-alpha-D-ribose 1-diphosphate (R01049, EC 2.7.6.1). Catalysed by ribose-phosphate pyrophosphokinase: 115222635.
